androstenedione degradation in an organism or community that the file does not name
Subsystem of GCA_006742065.1 (dienerlab/2026_strain_course), a genome-scale metabolic model of an organism or community that the file does not name. It holds 38 reactions and 2 genes.

1. Succinyl-CoA:acetyl-CoA C-acyltransferase, EC 2.3.1.16, 2.3.1.9
   CoA + 3-Oxoadipyl-CoA => Acetyl-CoA + Succinyl-CoA  (cytosol)
   Genes: AP019716_1_414
   KEGG R00829; MetaNetX MNXR94967

2. acetyl-CoA:propanoyl-CoA 2-C-acetyltransferase, EC 2.3.1.16, 2.3.1.9
   Acetyl-CoA + Propionyl-CoA <=> CoA + 2-Methylacetoacetyl-CoA  (cytosol)
   Genes: AP019716_1_414
   KEGG R00927; MetaNetX MNXR95195

3. butanoyl-CoA:acetyl-CoA C-butanoyltransferase, EC 2.3.1.16, 2.3.1.9
   Acetyl-CoA + Butyryl-CoA <=> CoA + 3-Oxohexanoyl-CoA  (cytosol)
   Genes: AP019716_1_414
   KEGG R01177; MetaNetX MNXR95196

4. (S)-Hydroxyhexanoyl-CoA:NAD+ oxidoreductase, EC 1.1.1.35
   NAD + (S)-Hydroxyhexanoyl-CoA <=> H+ + NADH + 3-Oxohexanoyl-CoA  (cytosol)
   Genes: AP019716_1_321
   KEGG R04748; MetaNetX MNXR100543

5. Octanoyl-CoA:acetyl-CoA C-acyltransferase, EC 2.3.1.16, 2.3.1.9
   Acetyl-CoA + Octanoyl-CoA <=> CoA + 3-Oxodecanoyl-CoA  (cytosol)
   Genes: AP019716_1_414
   KEGG R03778; MetaNetX MNXR95198

6. (S)-Hydroxydecanoyl-CoA:NAD+ oxidoreductase, EC 1.1.1.35
   NAD + (S)-Hydroxydecanoyl-CoA <=> H+ + NADH + 3-Oxodecanoyl-CoA  (cytosol)
   Genes: AP019716_1_321
   KEGG R04743; MetaNetX MNXR100545

7. myristoyl-CoA:acetylCoA C-myristoyltransferase, EC 2.3.1.16, 2.3.1.9
   Acetyl-CoA + Myristoyl-CoA <=> CoA + 3-Oxopalmitoyl-CoA  (cytosol)
   Genes: AP019716_1_414
   KEGG R03991; MetaNetX MNXR95203

8. (S)-3-Hydroxyhexadecanoyl-CoA:NAD+ oxidoreductase, EC 1.1.1.35
   NAD + (S)-3-Hydroxyhexadecanoyl-CoA <=> H+ + NADH + 3-Oxopalmitoyl-CoA  (cytosol)
   Genes: AP019716_1_321
   KEGG R04737; MetaNetX MNXR100548

9. Decanoyl-CoA:acetyl-CoA C-acyltransferase, EC 2.3.1.16, 2.3.1.9
   Acetyl-CoA + Decanoyl-CoA <=> CoA + 3-Oxododecanoyl-CoA  (cytosol)
   Genes: AP019716_1_414
   KEGG R04742; MetaNetX MNXR95200

10. (S)-3-Hydroxydodecanoyl-CoA:NAD+ oxidoreductase, EC 1.1.1.35
   NAD + (S)-3-Hydroxydodecanoyl-CoA <=> H+ + NADH + 3-Oxododecanoyl-CoA  (cytosol)
   Genes: AP019716_1_321
   KEGG R04741; MetaNetX MNXR100546

11. Hexanoyl-CoA:acetyl-CoA C-acyltransferase, EC 2.3.1.16, 2.3.1.9
   Acetyl-CoA + Hexanoyl-CoA <=> CoA + 3-Oxooctanoyl-CoA  (cytosol)
   Genes: AP019716_1_414
   KEGG R04747; MetaNetX MNXR109092

12. (S)-Hydroxyoctanoyl-CoA:NAD+ oxidoreductase, EC 1.1.1.35
   NAD + (S)-Hydroxyoctanoyl-CoA <=> H+ + NADH + 3-Oxooctanoyl-CoA  (cytosol)
   Genes: AP019716_1_321
   KEGG R04745; MetaNetX MNXR100544

13. rxn03796, EC 2.3.1.16, 2.3.1.9
   CoA + Benzoyl acetyl-CoA <=> H+ + Acetyl-CoA + Benzoyl-CoA  (cytosol)
   Genes: AP019716_1_414
   KEGG R05506; MetaNetX MNXR109642

14. Acyl-CoA:acetyl-CoA C-acyltransferase, EC 2.3.1.16, 2.3.1.9
   Acetyl-CoA + Acyl-CoA <=> CoA + 3-Oxoacyl-CoA  (cytosol)
   Genes: AP019716_1_414
   KEGG R00391; MetaNetX MNXR100928

15. (3S)-3-Hydroxyacyl-CoA:NAD+ oxidoreductase, EC 1.1.1.35
   NAD + (S)-3-Hydroxyacyl-CoA <=> H+ + NADH + 3-Oxoacyl-CoA  (cytosol)
   Genes: AP019716_1_321
   KEGG R01778; MetaNetX MNXR100551

16. Lauroyl-CoA:acetyl-CoA C-acyltransferase, EC 2.3.1.16, 2.3.1.9
   Acetyl-CoA + Lauroyl-CoA <=> CoA + 3-Oxotetradecanoyl-CoA  (cytosol)
   Genes: AP019716_1_414
   KEGG R03858; MetaNetX MNXR95201

17. (S)-3-Hydroxytetradecanoyl-CoA:NAD+ oxidoreductase, EC 1.1.1.35
   H+ + NADH + 3-Oxotetradecanoyl-CoA => NAD + (S)-3-Hydroxytetradecanoyl-CoA  (cytosol)
   Genes: AP019716_1_321
   KEGG R04739; MetaNetX MNXR100547

18. rxn07681, EC 2.3.1.16, 2.3.1.9
   Acetyl-CoA + OPC6-CoA <=> CoA + 3-Oxo-OPC8-CoA  (cytosol)
   Genes: AP019716_1_414
   KEGG R07891; MetaNetX MNXR111474

19. rxn07680, EC 1.1.1.35
   NAD + 3-Hydroxy-OPC8-CoA <=> H+ + NADH + 3-Oxo-OPC8-CoA  (cytosol)
   Genes: AP019716_1_321
   KEGG R07890; MetaNetX MNXR111473

20. rxn07685, EC 2.3.1.16, 2.3.1.9
   Acetyl-CoA + OPC4-CoA <=> CoA + 3-Oxo-OPC6-CoA  (cytosol)
   Genes: AP019716_1_414
   KEGG R07895; MetaNetX MNXR111478

21. rxn07684, EC 1.1.1.35
   NAD + 3-Hydroxy-OPC6-CoA <=> H+ + NADH + 3-Oxo-OPC6-CoA  (cytosol)
   Genes: AP019716_1_321
   KEGG R07894; MetaNetX MNXR111477

22. rxn07689, EC 2.3.1.16, 2.3.1.9
   Acetyl-CoA + (+)-7-Isojasmonic acid CoA <=> CoA + 3-Oxo-OPC4-CoA  (cytosol)
   Genes: AP019716_1_414
   KEGG R07899; MetaNetX MNXR111482

23. rxn07688, EC 1.1.1.35
   NAD + 3-Hydroxy-OPC4-CoA <=> H+ + NADH + 3-Oxo-OPC4-CoA  (cytosol)
   Genes: AP019716_1_321
   KEGG R07898; MetaNetX MNXR111481

24. rxn07727, EC 2.3.1.16, 2.3.1.9
   Acetyl-CoA + (4Z,7Z,10Z,13Z,16Z,19Z)-Docosahexaenoyl-CoA <=> CoA + (6Z,9Z,12Z,15Z,18Z,21Z)-3-Oxotetracosahexa-6,9,12,15,18,21-enoyl-CoA  (cytosol)
   Genes: AP019716_1_414
   KEGG R07937; MetaNetX MNXR111520

25. rxn07743, EC 2.3.1.16, 2.3.1.9
   Acetyl-CoA + (4Z,7Z,10Z,13Z,16Z)-Docosapentaenoyl-CoA <=> CoA + (6Z,9Z,12Z,15Z,18Z)-3-Oxotetracosapenta-6,9,12,15,18-enoyl-CoA  (cytosol)
   Genes: AP019716_1_414
   KEGG R07953; MetaNetX MNXR111536

26. 7-methyl-3-oxo-6-octenoyl-CoA:acetyl-CoA C-acyltransferase, EC 2.3.1.16, 2.3.1.9
   CoA + 7-Methyl-3-oxo-6-octenoyl-CoA <=> Acetyl-CoA + 5-Methylhex-4-enoyl-CoA  (cytosol)
   Genes: AP019716_1_414
   KEGG R08091; MetaNetX MNXR111670

27. 3-methylcrotonyl-CoA:acetyl-CoA C-acyltransferase, EC 2.3.1.16, 2.3.1.9
   CoA + 5-Methyl-3-oxo-4-hexenoyl-CoA <=> H+ + Acetyl-CoA + Dimethylacryloyl-CoA  (cytosol)
   Genes: AP019716_1_414
   KEGG R08095; MetaNetX MNXR111674

28. (S)-3-Hydroxybutanoyl-CoA:NAD+ oxidoreductase, EC 1.1.1.35
   NAD + (S)-3-Hydroxybutyryl-CoA <=> H+ + NADH + Acetoacetyl-CoA  (cytosol)
   Genes: AP019716_1_321
   KEGG R01975; MetaNetX MNXR100541

29. 3alpha,7alpha,24-trihydroxy-5beta-cholestanoyl-CoA:NAD+ oxidoreductase, EC 1.1.1.35
   NAD + 3alpha,7alpha,24-Trihydroxy-5beta-cholestanoyl-CoA <=> H+ + NADH + 3alpha,7alpha-Dihydroxy-5beta-24-oxocholestanoyl-CoA  (cytosol)
   Genes: AP019716_1_321
   KEGG R04810; MetaNetX MNXR109134

30. acetyl-CoA C-acyltransferase, putative / 3-ketoacyl-CoA thiolase, putative, EC 2.3.1.16, 2.3.1.9
   CoA + 3alpha,7alpha-Dihydroxy-5beta-24-oxocholestanoyl-CoA => Propionyl-CoA + Chenodeoxyglycocholoyl-CoA  (cytosol)
   Genes: AP019716_1_414

31. 3alpha,7alpha,12alpha,24-tetrahydroxy-5beta-cholestanoyl-CoA:NAD+ oxidoreductase, EC 1.1.1.35
   NAD + 3alpha,7alpha,12alpha,24-Tetrahydroxy-5beta-cholestanoyl-CoA <=> H+ + NADH + 3alpha,7alpha,12alpha-Trihydroxy-5beta-24-oxocholestanoyl-CoA  (cytosol)
   Genes: AP019716_1_321
   KEGG R04812; MetaNetX MNXR109136

32. 3alpha,7alpha,12alpha,24-tetrahydroxy-5beta-cholestanoyl-CoA:NAD+ oxidoreductase, EC 1.1.1.35
   NAD + (24R,25R)-3alpha,7alpha,12alpha,24-Tetrahydroxy-5beta-cholestan-26- oyl-CoA <=> H+ + NADH + 3alpha,7alpha,12alpha-Trihydroxy-5beta-24-oxocholestanoyl-CoA  (cytosol)
   Genes: AP019716_1_321

33. (3S)-3-Hydroxyacyl-CoA:NAD+ oxidoreductase, EC 1.1.1.35
   NAD + (Hydroxymethylphenyl)succinyl-CoA <=> H+ + NADH + Benzoylsuccinyl-CoA  (cytosol)
   Genes: AP019716_1_321
   KEGG R05575; MetaNetX MNXR109693

34. (S)-3-hydroxyacyl-CoA:NAD+ oxidoreductase, EC 1.1.1.35
   H+ + NADH + 3-Oxoadipyl-CoA => NAD + (3S)-3-Hydroxyadipyl-CoA  (cytosol)
   Genes: AP019716_1_321
   KEGG R06941; MetaNetX MNXR100555

35. 3-hydroxy-5-methylhex-4-enoyl-CoA:NAD+ oxidoreductase, EC 1.1.1.35
   NAD + 3-Hydroxy-5-methylhex-4-enoyl-CoA <=> H+ + NADH + 5-Methyl-3-oxo-4-hexenoyl-CoA  (cytosol)
   Genes: AP019716_1_321
   KEGG R08094; MetaNetX MNXR111673

36. 3-hydroxyacyl-CoA dehydrogenase (3-oxooctadecanoyl-CoA), EC 1.1.1.35
   NAD + (S)-3-Hydroxyoctadecanoyl-CoA => H+ + NADH + 3-Oxostearoyl-CoA  (cytosol)
   Genes: AP019716_1_321

37. 3-ketoacyl-CoA thiolase, EC 2.3.1.16, 2.3.1.9
   CoA + 3-Oxostearoyl-CoA => H+ + Acetyl-CoA + Palmitoyl-CoA  (cytosol)
   Genes: AP019716_1_414

38. 3-Hydroxy-2-methylpropanoate:NAD+ oxidoreductase, EC 1.1.1.35
   NAD + (2R)-3-hydroxy-2-methylpropanoate <=> H+ + NADH + (2S)-2-methyl-3-oxopropanoate  (cytosol)
   Genes: AP019716_1_321